# Cardiolipin Biosynthesis CL(a-13:0/15:0/i-16:0/i-18:0) (SMP0232215)

Organism: Homo sapiens
Category: Metabolite Pathway / Metabolic

## Reactions among these elements
1. Dihydroxyacetone phosphate + NADH => Glycerol 3-phosphate + NAD; enzyme: Glycerol-3-phosphate dehydrogenase [NAD(+)], cytoplasmic (GPD1)
2. Anteisotridecanoyl-CoA + Glycerol 3-phosphate => Coenzyme A + LysoPA(a-13:0/0:0); enzyme: Glycerol-3-phosphate acyltransferase (GPAM)

## Proteins
Glycerol-3-phosphate dehydrogenase [NAD(+)], cytoplasmic (GPD1, P21695); 1-Acyl-sn-glycerol-3-phosphate acyltransferase epsilon (AGPAT5, Q9NUQ2); Phosphatidate cytidylyltransferase 2 (CDS2, O95674); CDP-diacylglycerol--glycerol-3-phosphate 3-phosphatidyltransferase, mitochondrial (PGS1, Q32NB8); Phosphatidylglycerophosphatase and protein-tyrosine phosphatase 1 (PTPMT1, Q8WUK0); Cardiolipin synthase (CRLS1, Q9UJA2); Glycerol-3-phosphate acyltransferase

## Genes in the diagram
GPAM

## Metabolites
Anteisotridecanoyl-CoA; CDP-DG(i-16:0/i-18:0); Coenzyme A; Cytidine monophosphate; Cytidine triphosphate; Dihydroxyacetone phosphate; Glycerol 3-phosphate; Hydrogen Ion; LysoPA(a-13:0/0:0); NAD; NADH; Pentadecanoyl-CoA; PG(16:0/16:0); Phosphate; Pyrophosphate; Water

## Description
Cardiolipin (CL) is an important component of the inner mitochondrial membrane where it constitutes about 20% of the total lipid composition. It is essential for the optimal function of numerous enzymes that are involved in mitochondrial energy metabolism (Wikipedia). Cardiolipin biosynthesis occurs mainly in the mitochondria, but there also exists an alternative synthesis route for CDP-diacylglycerol that takes place in the endoplasmic reticulum. This second route may supplement this pathway. All membrane-localized enzymes are coloured dark green in the image. First, dihydroxyacetone phosphate (or glycerone phosphate) from glycolysis is used by the cytosolic enzyme glycerol-3-phosphate dehydrogenase [NAD(+)] to synthesize sn-glycerol 3-phosphate. Second, the mitochondrial outer membrane enzyme glycerol-3-phosphate acyltransferase esterifies an acyl-group to the sn-1 position of sn-glycerol 3-phosphate to form 1-acyl-sn-glycerol 3-phosphate (lysophosphatidic acid or LPA). Third, the enzyme 1-acyl-sn-glycerol-3-phosphate acyltransferase converts LPA into phosphatidic acid (PA or 1,2-diacyl-sn-glycerol 3-phosphate) by esterifying an acyl-group to the sn-2 position of the glycerol backbone. PA is then transferred to the inner mitochondrial membrane to continue cardiolipin synthesis. Fourth, magnesium-dependent phosphatidate cytidylyltransferase catalyzes the conversion of PA into CDP-diacylglycerol. Fifth, CDP-diacylglycerol--glycerol-3-phosphate 3-phosphatidyltransferase synthesizes phosphatidylglycerophosphate (PGP). Sixth, phosphatidylglycerophosphatase and protein-tyrosine phosphatase dephosphorylates PGP to form phosphatidylglycerol (PG). Last, cardiolipin synthase catalyzes the synthesis of cardiolipin by transferring a phosphatidyl group from a second CDP-diacylglycerol to PG. It requires a divalent metal cation cofactor.

## References
PMID 16678169, PMID 21173190, PMID 22409430, PMID 16460752, PMID 24549054, PMID 7772607, PMID 14702039, PMID 17974005